Citrate cycle (TCA cycle) - Acinetobacter baumannii ZW85-1
KEGG pathway abaz00020
Organism: Acinetobacter baumannii ZW85-1 (Prokaryotes > Bacteria > other Gammaproteobacteria > Acinetobacter)
The steps and any description are KEGG's general ones. This genome's genes are matched to them by orthology.
Class: Metabolism > Carbohydrate metabolism

[Citrate cycle (TCA cycle, Krebs cycle) (module M00009, complete in this genome)]
1) Acetyl-CoA + Oxaloacetate <=> Citrate. Citrate + CoA <=> Acetyl-CoA + H2O + Oxaloacetate (R00351, EC 2.3.3.1, 2.3.3.5). Catalysed by citrate synthase: P795_3585; 2-methylcitrate synthase: P795_16835.
2) Citrate <=> Isocitrate. Citrate <=> cis-Aconitate + H2O (R01325, EC 4.2.1.3). Catalysed by aconitate hydratase 2 / 2-methylisocitrate dehydratase: P795_6310; aconitate hydratase A / 2-methylisocitrate dehydratase: P795_14625. Then: Isocitrate <=> cis-Aconitate + H2O (R01900, EC 4.2.1.3). Catalysed by aconitate hydratase 2 / 2-methylisocitrate dehydratase: P795_6310; aconitate hydratase A / 2-methylisocitrate dehydratase: P795_14625. Alternatively: Citrate <=> Isocitrate (R01324, EC 4.2.1.3). Catalysed by aconitate hydratase 2 / 2-methylisocitrate dehydratase: P795_6310; aconitate hydratase A / 2-methylisocitrate dehydratase: P795_14625.
3) Isocitrate => 2-Oxoglutarate. Isocitrate + NADP+ <=> Oxalosuccinate + NADPH + H+ (R01899, EC 1.1.1.42). Catalysed by isocitrate dehydrogenase: P795_4550, P795_4560. Then: Oxalosuccinate <=> 2-Oxoglutarate + CO2 (R00268, EC 1.1.1.42). Catalysed by isocitrate dehydrogenase: P795_4550, P795_4560. Alternatively: Isocitrate + NADP+ <=> 2-Oxoglutarate + CO2 + NADPH + H+ (R00267, EC 1.1.1.42). Catalysed by isocitrate dehydrogenase: P795_4550, P795_4560.
4) 2-Oxoglutarate + Enzyme N6-(lipoyl)lysine => [Dihydrolipoyllysine-residue succinyltransferase] S-succinyldihydrolipoyllysine. 2-Oxoglutarate + Thiamin diphosphate <=> 3-Carboxy-1-hydroxypropyl-ThPP + CO2 (R00621, EC 1.2.4.2). Catalysed by 2-oxoglutarate dehydrogenase E1 component: P795_3610. Then: 3-Carboxy-1-hydroxypropyl-ThPP + Enzyme N6-(lipoyl)lysine <=> [Dihydrolipoyllysine-residue succinyltransferase] S-succinyldihydrolipoyllysine + Thiamin diphosphate (R03316, EC 1.2.4.2). Catalysed by 2-oxoglutarate dehydrogenase E1 component: P795_3610. Alternatively: 2-Oxoglutarate + Enzyme N6-(lipoyl)lysine <=> [Dihydrolipoyllysine-residue succinyltransferase] S-succinyldihydrolipoyllysine + CO2 (R01700, EC 1.2.4.2). Catalysed by 2-oxoglutarate dehydrogenase E1 component: P795_3610.
5) [Dihydrolipoyllysine-residue succinyltransferase] S-succinyldihydrolipoyllysine <=> Succinyl-CoA + Enzyme N6-(dihydrolipoyl)lysine. Succinyl-CoA + Enzyme N6-(dihydrolipoyl)lysine <=> CoA + [Dihydrolipoyllysine-residue succinyltransferase] S-succinyldihydrolipoyllysine (R02570, EC 2.3.1.61). Catalysed by 2-oxoglutarate dehydrogenase E2 component (dihydrolipoamide succinyltransferase): P795_3615.
6) Enzyme N6-(dihydrolipoyl)lysine <=> Enzyme N6-(lipoyl)lysine. Enzyme N6-(dihydrolipoyl)lysine + NAD+ <=> Enzyme N6-(lipoyl)lysine + NADH + H+ (R07618, EC 1.8.1.4). Catalysed by dihydrolipoyl dehydrogenase: P795_2475, P795_3620, P795_8715.
7) Succinyl-CoA <=> Succinate. ATP + Succinate + CoA <=> ADP + Orthophosphate + Succinyl-CoA (R00405, EC 6.2.1.5). Catalysed by succinyl-CoA synthetase alpha subunit: P795_3630; succinyl-CoA synthetase beta subunit: P795_3625. Alternatively: Succinyl-CoA + Acetate <=> Acetyl-CoA + Succinate (R10343, EC 2.8.3.18). Catalysed by succinyl-CoA:acetate CoA-transferase: P795_1265.
8) Succinate <=> Fumarate. Quinone + Succinate <=> Hydroquinone + Fumarate (R02164, EC 1.3.5.1). Catalysed by succinate dehydrogenase flavoprotein subunit: P795_3600; succinate dehydrogenase iron-sulfur subunit: P795_3605; succinate dehydrogenase cytochrome b subunit: P795_3590; succinate dehydrogenase membrane anchor subunit: P795_3595.
9) Fumarate <=> (S)-Malate. (S)-Malate <=> Fumarate + H2O (R01082, EC 4.2.1.2). Catalysed by fumarate hydratase, class I: P795_14885; fumarate hydratase, class II: P795_6920.
10) (S)-Malate => Oxaloacetate. (S)-Malate + NAD+ <=> Oxaloacetate + NADH + H+ (R00342, EC 1.1.1.37). Catalysed by malate dehydrogenase: P795_2300. Alternatively: (S)-Malate + Quinone <=> Oxaloacetate + Hydroquinone (R00361, EC 1.1.5.4). Catalysed by malate dehydrogenase (quinone): P795_13080.

[Pyruvate oxidation, pyruvate => acetyl-CoA (module M00307, complete in this genome)]
1) Pyruvate + Thiamin diphosphate => 2-(alpha-Hydroxyethyl)thiamine diphosphate. Pyruvate + Thiamin diphosphate <=> 2-(alpha-Hydroxyethyl)thiamine diphosphate + CO2 (R00014, EC 1.2.4.1). Catalysed by pyruvate dehydrogenase E1 component: P795_0780.
2) 2-(alpha-Hydroxyethyl)thiamine diphosphate + Enzyme N6-(lipoyl)lysine <=> [Dihydrolipoyllysine-residue acetyltransferase] S-acetyldihydrolipoyllysine + Thiamin diphosphate (R03270, EC 1.2.4.1). Catalysed by pyruvate dehydrogenase E1 component: P795_0780.
3) [Dihydrolipoyllysine-residue acetyltransferase] S-acetyldihydrolipoyllysine <=> Acetyl-CoA + Enzyme N6-(dihydrolipoyl)lysine. Acetyl-CoA + Enzyme N6-(dihydrolipoyl)lysine <=> CoA + [Dihydrolipoyllysine-residue acetyltransferase] S-acetyldihydrolipoyllysine (R02569, EC 2.3.1.12). Catalysed by pyruvate dehydrogenase E2 component (dihydrolipoyllysine-residue acetyltransferase): P795_0785, P795_8720.
Alternative to steps 1-3: Pyruvate => Acetyl-CoA. Pyruvate + CoA + NAD+ <=> Acetyl-CoA + CO2 + NADH + H+ (R00209, EC 1.2.1.104). Catalysed by pyruvate dehydrogenase E1 component: P795_0780; dihydrolipoyl dehydrogenase: P795_2475, P795_3620, P795_8715; pyruvate dehydrogenase E2 component (dihydrolipoyllysine-residue acetyltransferase): P795_0785, P795_8720.
4) Enzyme N6-(dihydrolipoyl)lysine <=> Enzyme N6-(lipoyl)lysine. Reaction R07618 (P795_2475, P795_3620, P795_8715), as in step 6 of module M00009.

[Further reactions]
Oxaloacetate => Phosphoenolpyruvate. GTP + Oxaloacetate <=> GDP + Phosphoenolpyruvate + CO2 (R00431, EC 4.1.1.32). Catalysed by phosphoenolpyruvate carboxykinase (GTP): P795_3785.
Oxaloacetate => Phosphoenolpyruvate. ITP + Oxaloacetate <=> IDP + Phosphoenolpyruvate + CO2 (R00726, EC 4.1.1.32). Catalysed by phosphoenolpyruvate carboxykinase (GTP): P795_3785.

[Modules complete in this genome]
Citrate cycle, first carbon oxidation, oxaloacetate => 2-oxoglutarate (M00010)
Citrate cycle, second carbon oxidation, 2-oxoglutarate => oxaloacetate (M00011)
Gluconeogenesis, oxaloacetate => fructose-6P (M00003)
Citrate cycle (TCA cycle, Krebs cycle) (M00009)
Pyruvate oxidation, pyruvate => acetyl-CoA (M00307)
Methylcitrate cycle (M00982)
